One subsystem of Model Exported from COBRA Toolbox (emilpaulitz/PCM), a genome-scale metabolic model of an organism or community that the file does not name: 4 reactions and 3 genes.

1. (S)-4-Amino-5-oxopentanoate 4,5-aminomutase, EC 5.4.3.8
   S-4-Amino-5-oxopentanoate => 5-Aminolevulinate  (chloroplast)

2. porphobilinogen synthase, EC 4.2.1.24
   2 5-Aminolevulinate => 2 H2O, water + H+, proton + Porphobilinogen  (chloroplast)
   Genes: LOC112281642 or LOC112289158

3. uroporphyrinogen I synthetase d0, EC 2.5.1.61
   H2O, water + 4 Porphobilinogen => 4 Ammonia + Hydroxymethylbilane  (chloroplast)
   Genes: LOC112282646

4. URO-synthase_d0, EC 4.2.1.75
   Hydroxymethylbilane <=> H2O, water + Uroporphyrinogen_III  (chloroplast)

Subsystem: MetaCyc:tetrapyrrole biosynthesis I (from glutamate)